Histidine metabolism in Staphylococcus aureus M1544
Subsystem of AGORA2 Staphylococcus aureus M1544, a genome-scale metabolic model of Staphylococcus aureus M1544, version 2.01. It holds 17 reactions and 16 genes.

- ATP + 5-Phospho-alpha-D-ribose 1-diphosphate → Diphosphate + 1-(5-Phosphoribosyl)-ATP in the cytosol. ATP phosphoribosyltransferase (EC 2.4.2.17), encoded by 1158502.3.2645_2.peg.
- Water + 1-(5-Phosphoribosyl)-ATP → proton + Diphosphate + 1-(5-Phosphoribosyl)-AMP in the cytosol. phosphoribosyl-ATP pyrophosphatase (EC 3.6.1.31), encoded by 1158502.3.2637_5_4.peg.
- Water + 1-(5-Phosphoribosyl)-AMP → 1-(5-Phosphoribosyl)-5-[(5-phosphoribosylamino)methylideneamino]imidazole-4-carboxamide in the cytosol. phosphoribosyl-AMP cyclohydrolase (EC 3.5.4.19), encoded by 1158502.3.2637_5_4.peg.
- 1-(5-Phosphoribosyl)-5-[(5-phosphoribosylamino)methylideneamino]imidazole-4-carboxamide ⇌ 5-[(5-phospho-1-deoxyribulos-1-ylamino)methylideneamino]-1-(5-phosphoribosyl)imidazole-4-carboxamide in the cytosol. 1-(5-phosphoribosyl)-5-[(5-phosphoribosylamino)methylideneamino)imidazole-4-carboxamide isomerase (EC 5.3.1.16), encoded by 1158502.3.2639_6.peg.
- L-glutamine + 5-[(5-phospho-1-deoxyribulos-1-ylamino)methylideneamino]-1-(5-phosphoribosyl)imidazole-4-carboxamide → 5-Amino-1-(5-Phospho-D-ribosyl)imidazole-4-carboxamide + D-erythro-1-(Imidazol-4-yl)glycerol 3-phosphate + L-glutamate + proton in the cytosol. Imidazole-glycerol-3-phosphate synthase (EC 2.4.2.-), encoded by 1158502.3.2640_7.peg.
- D-erythro-1-(Imidazol-4-yl)glycerol 3-phosphate → Water + 3-(Imidazol-4-yl)-2-oxopropyl phosphate in the cytosol. imidazoleglycerol-phosphate dehydratase (EC 4.2.1.19), encoded by 1158502.3.2641_8.peg.
- 2-Oxoglutarate + L-Histidinol phosphate ⇌ L-glutamate + 3-(Imidazol-4-yl)-2-oxopropyl phosphate in the cytosol. Histidinol-phosphate aminotransferase (EC 2.6.1.9), encoded by UEK_RS09935 and UEK_RS05980.
- Water + L-Histidinol phosphate → L-Histidinol + hydrogenphosphate in the cytosol. histidinol-phosphatase (EC 3.1.3.15), no gene assigned.
- Water + L-Histidinol + 2 Nicotinamide adenine dinucleotide → 3 proton + L-histidine + 2 Nicotinamide adenine dinucleotide - reduced in the cytosol. histidinol dehydrogenase (EC 1.1.1.23), encoded by 1158502.3.2643_15.peg.
- L-histidine → Ammonium + Urocanate in the cytosol. Histidase (EC 4.3.1.3), encoded by UEK_RS06195.
- Water + Urocanate → 4-Imidazolone-5-propanoate in the cytosol. Urocanase (EC 4.2.1.49), encoded by UEK_RS04075.
- 4-Imidazolone-5-propanoate + Water → N-Formimidoyl-L-glutamate + proton in the cytosol. Imidazolonepropionase (EC 3.5.2.7), encoded by UEK_RS04070.
- N-Formimidoyl-L-glutamate + Water + proton → Formamide + L-glutamate in the cytosol. formimidoylglutamase (EC 3.5.3.8), encoded by UEK_RS04090.
- L-Histidinol + Nicotinamide adenine dinucleotide ⇌ proton + L-Histidinal + Nicotinamide adenine dinucleotide - reduced in the cytosol. L-histidinol:NAD+ oxidoreductase, encoded by UEK_RS05985.
- Water + L-Histidinal + Nicotinamide adenine dinucleotide → 2 proton + L-histidine + Nicotinamide adenine dinucleotide - reduced in the cytosol. L-histidinal:NAD+ oxidoreductase, encoded by UEK_RS05985.
- Water + imidazole-4-acetaldehyde + Nicotinamide adenine dinucleotide → 2 proton + imidazol-4-ylacetate + Nicotinamide adenine dinucleotide - reduced in the cytosol. Imidazole Acetaldeyde Dehydrogenase (EC 1.2.1.3), encoded by UEK_RS17805 or UEK_RS16845.
- Water + Indole-3-acetamide → indole-3-acetate + Ammonium in the cytosol. iad[c] amidohydrolase (EC 3.5.1.4), encoded by UEK_RS17310.

Genes: 1158502.3.2645_2.peg, UEK_RS04090, UEK_RS06195, 1158502.3.2643_15.peg, UEK_RS05985, UEK_RS09935, UEK_RS05980, 1158502.3.2640_7.peg, 1158502.3.2641_8.peg, UEK_RS17805, UEK_RS16845, UEK_RS17310, UEK_RS04070, 1158502.3.2637_5_4.peg, 1158502.3.2639_6.peg, UEK_RS04075